A KEGG organism pathway
Organism: Streptococcus pyogenes MGAS8232 (serotype M18) (Prokaryotes > Bacteria > Bacilli > Streptococcus)
Genes are placed on KEGG's reference pathway by orthology. The organism may not use every step.

Reaction sequence 1 (genes listed for only part of it)
Step 1: D-Fructose 6-phosphate <=> D-Mannose 6-phosphate. D-Mannose 6-phosphate <=> D-Fructose 6-phosphate (R00772, EC 5.3.1.8). Catalysed by mannose-6-phosphate isomerase: manA (spyM18_1876).
Step 2: D-Mannose 6-phosphate <=> D-Mannose 1-phosphate (R01818, EC 5.4.2.8). Catalysed by phosphomannomutase: spyM18_1521.
Step 3: D-Mannose 1-phosphate => GDP-mannose. Reaction R00885. No gene is listed for this step.

Further reactions
  D-Fructose => D-Fructose 6-phosphate. ATP + D-Fructose <=> ADP + D-Fructose 6-phosphate (R00760, EC 2.7.1.4). Catalysed by fructokinase: spyM18_1877.
  D-Fructose 6-phosphate => D-Fructose 1,6-bisphosphate. ATP + D-Fructose 6-phosphate <=> ADP + D-Fructose 1,6-bisphosphate (R00756, EC 2.7.1.11). Catalysed by 6-phosphofructokinase 1: pfk (spyM18_1231).
  D-Fructose 1,6-bisphosphate <=> D-Glyceraldehyde 3-phosphate. D-Fructose 1,6-bisphosphate <=> Glycerone phosphate + D-Glyceraldehyde 3-phosphate (R01068, EC 4.1.2.13). Catalysed by fructose-bisphosphate aldolase, class II: spyM18_1954.
  D-Glyceraldehyde 3-phosphate <=> Glycerone phosphate (R01015, EC 5.3.1.1). Catalysed by triosephosphate isomerase (TIM): tpiA (spyM18_0680).
  D-Fructose 1-phosphate <=> Glycerone phosphate + D-Glyceraldehyde (R02568, EC 4.1.2.13). Catalysed by fructose-bisphosphate aldolase, class II: spyM18_1954.
  D-Fructose 1-phosphate => D-Fructose 1,6-bisphosphate. ATP + D-Fructose 1-phosphate <=> ADP + D-Fructose 1,6-bisphosphate (R13203, EC 2.7.1.56). Catalysed by 1-phosphofructokinase: fruK (spyM18_0913).
  D-Fructose => D-Fructose 1-phosphate. Protein N(pi)-phospho-L-histidine + D-Fructose <=> Protein histidine + D-Fructose 1-phosphate (R03232, EC 2.7.1.202). Catalysed by fructose PTS system EIIBC or EIIC component: fruA (spyM18_0914).
  D-Mannose => D-Mannose 6-phosphate. Protein N(pi)-phospho-L-histidine + D-Mannose <=> Protein histidine + D-Mannose 6-phosphate (R02630, EC 2.7.1.191). Catalysed by mannose PTS system EIIA component: spyM18_1034; mannose PTS system EIIAB component: spyM18_1810; mannose PTS system EIIC component: spyM18_1036, spyM18_1811; mannose PTS system EIID component: spyM18_1812, spyM18_1037.

The pathway described above: Fructose and mannose metabolism - Streptococcus pyogenes MGAS8232 (serotype M18)
KEGG pathway spm00051
Class: Metabolism > Carbohydrate metabolism
